One subsystem of Path2Models BMID000000140818, a genome-scale metabolic model of Bacillus cereus (strain Q1): 30 reactions and 73 genes.
The model assigns no subsystems; reactions are grouped by the KEGG pathway of their KEGG reaction, so a group may be only a fragment of its pathway. Arrows are two-way because the pipeline did not curate directions.

- ADP + phosphate + succinyl-CoA(5-) ⇌ CoA + succinate(2-) + ATP in the intracellular. Succinate:CoA ligase (ADP-forming) (EC 6.2.1.4, 6.2.1.5), encoded by BCQ_3620 or BCQ_3621.
- H(+) + succinate(2-) + FAD ⇌ H(+) + FADH2 + fumarate(2-) in the intracellular. Succinate:(acceptor) oxidoreductase (EC 1.3.5.1, 1.3.99.1), encoded by BCQ_4324 or BCQ_4325 or BCQ_4326.
- H2O + fumarate(2-) ⇌ (S)-malate in the intracellular. (S)-malate hydro-lyase (fumarate-forming) (EC 4.2.1.2), encoded by BCQ_0512 or BCQ_1780 or MetaCyc_GJ7M_502_MONOMER or MetaCyc_GJ7M_1767_MONOMER.
- H(+) + NADH(2-) + oxaloacetate ⇌ NAD(+) + (S)-malate in the intracellular. (S)-malate:NAD+ oxidoreductase (EC 1.1.1.299, 1.1.1.37, 1.1.1.38), encoded by BCQ_4396.
- succinyl-CoA(5-) + (S)-malate ⇌ (S)-malyl-CoA + succinate(2-) in the intracellular. succinyl-CoA:malate CoA-transferase (EC 2.8.3.-), encoded by BCQ_3620 or BCQ_3621.
- acetyl-CoA(4-) + glyoxylate ⇌ (S)-malyl-CoA in the intracellular. (3S)-3-carboxy-3-hydroxypropanoyl-CoA glyoxylate-lyase (acetyl-CoA-forming) (EC 4.1.3.24), no gene assigned.
- H(+) + NADH(2-) + acetoacetyl-CoA(4-) ⇌ (S)-3-hydroxybutanoyl-CoA(4-) + NAD(+) in the intracellular. (S)-3-Hydroxybutanoyl-CoA:NAD+ oxidoreductase (EC 1.1.1.157, 1.1.1.211, 1.1.1.35), encoded by BCQ_4825 or BCQ_5184.
- H2O + crotonoyl-CoA(4-) ⇌ (S)-3-hydroxybutanoyl-CoA(4-) in the intracellular. (S)-3-Hydroxybutanoyl-CoA hydro-lyase (EC 4.2.1.-, 4.2.1.116, 4.2.1.17, 4.2.1.55), encoded by BCQ_4332 or MetaCyc_GJ7M_968_MONOMER or MetaCyc_GJ7M_2416_MONOMER or MetaCyc_GJ7M_4320_MONOMER.
- H(+) + NADH(2-) + (6R)-5,10-methylenetetrahydrofolate ⇌ 5-methyltetrahydrofolate(2-) + NAD(+) in the intracellular. 5-methyltetrahydrofolate:NAD+ oxidoreductase (EC 1.5.1.20), encoded by MetaCyc_GJ7M_4027_MONOMER.
- H2O + cis-aconitate(3-) ⇌ isocitrate(3-) in the intracellular. isocitrate hydro-lyase (cis-aconitate-forming) (EC 4.2.1.3), encoded by BCQ_3408.
- CO(2) + 2-oxoglutarate + NADPH ⇌ NADP(+) + isocitrate(3-) in the intracellular. Isocitrate:NADP+ oxidoreductase (decarboxylating) (EC 1.1.1.42), encoded by BCQ_4397.
- H(+) + malonyl-CoA(5-) + NADPH ⇌ CoA + 3-oxopropanoate + NADP(+) in the intracellular. 3-oxopropanoate:NADP+ oxidoreductase (CoA-malonylating) (EC 1.2.1.-, 1.2.1.18, 1.2.1.75), encoded by BCQ_2281.
- (6R)-5,10-methylenetetrahydrofolate + NADP(+) ⇌ (6R)-5,10-methenyltetrahydrofolate + NADPH in the intracellular. 5,10-methylenetetrahydrofolate:NADP+ oxidoreductase (EC 1.5.1.5), encoded by BCQ_3967 or MetaCyc_GJ7M_3955_MONOMER.
- H2O + (6R)-5,10-methenyltetrahydrofolate ⇌ H(+) + 10-formyltetrahydrofolate(2-) in the intracellular. 5,10-Methenyltetrahydrofolate 5-hydrolase (decyclizing) (EC 3.5.4.9, 6.3.4.3), encoded by BCQ_3967 or MetaCyc_GJ7M_3955_MONOMER.
- ATP + formate + (6S)-5,6,7,8-tetrahydrofolate ⇌ 10-formyltetrahydrofolate(2-) + ADP + phosphate in the intracellular. Formate:tetrahydrofolate ligase (ADP-forming) (EC 3.5.4.9, 6.3.4.3), encoded by BCQ_2085 or BCQ_0349 or BCQ_0350 or MetaCyc_GJ7M_2072_MONOMER.
- formate + NADP(+) ⇌ CO(2) + NADPH in the intracellular. formate:NADP+ oxidoreductase (EC 1.2.1.2, 1.2.1.43), encoded by BCQ_0655 or BCQ_3367 or MetaCyc_GJ7M_3354_MONOMER.
- 2 H(+) + CO(2) + 2 reduced ferredoxin + succinyl-CoA(5-) ⇌ CoA + 2 oxidized ferredoxin + 2-oxoglutarate in the intracellular. 2-oxoglutarate:ferredoxin oxidoreductase (decarboxylating) (EC 1.2.7.3), encoded by BCQ_3559 or BCQ_3560 or BCQ_1323 or BCQ_1324 or BCQ_2614 or BCQ_3758 or BCQ_3950.
- H(+) + CO(2) + reduced ferredoxin + acetyl-CoA(4-) ⇌ CoA + oxidized ferredoxin + pyruvate in the intracellular. pyruvate:ferredoxin 2-oxidoreductase (CoA-acetylating) (EC 1.2.7.-, 1.2.7.1), encoded by BCQ_0537 or BCQ_2614 or BCQ_2615 or BCQ_2616 or BCQ_2617 or BCQ_3758 or BCQ_3759 or BCQ_3760 or BCQ_3761 or BCQ_3950 or MetaCyc_GJ7M_3547_MONOMER.
- pyruvate + ATP + bicarbonate ⇌ H(+) + oxaloacetate + ADP + phosphate in the intracellular. Pyruvate:carbon-dioxide ligase (ADP-forming) (EC 6.4.1.1), encoded by BCQ_3735 or MetaCyc_GJ7M_3723_MONOMER.
- CoA + citrate + ATP ⇌ acetyl-CoA(4-) + oxaloacetate + ADP + phosphate in the intracellular. acetyl-CoA:oxaloacetate C-acetyltransferase [(pro-S)-carboxymethyl-forming, ADP-phosphorylating] (EC 2.3.3.8, 4.1.3.6), encoded by BCQ_2275 or BCQ_4398.
- diphosphate(3-) + AMP + acetyl-CoA(4-) ⇌ CoA + acetate + ATP in the intracellular. Acetate:CoA ligase (AMP-forming) (EC 6.2.1.1), encoded by BCQ_2431 or BCQ_4461 or BCQ_4478 or MetaCyc_GJ7M_2418_MONOMER or MetaCyc_GJ7M_4449_MONOMER or MetaCyc_GJ7M_4466_MONOMER.
- acetyl phosphate(2-) + ADP ⇌ acetate + ATP in the intracellular. ATP:acetate phosphotransferase (EC 2.7.2.1, 2.7.2.15), encoded by BCQ_4453 or MetaCyc_GJ7M_4441_MONOMER.
- CoA + acetoacetyl-CoA(4-) ⇌ 2 acetyl-CoA(4-) in the intracellular. Acetyl-CoA:acetyl-CoA C-acetyltransferase (EC 2.3.1.16, 2.3.1.9), encoded by BCQ_3424 or BCQ_3813 or BCQ_5185.
- CoA + acetyl phosphate(2-) ⇌ acetyl-CoA(4-) + phosphate in the intracellular. acetyl-CoA:phosphate acetyltransferase (EC 2.3.1.8), encoded by BCQ_5228 or MetaCyc_GJ7M_5215_MONOMER.
- H(+) + malonyl-CoA(5-) + ADP + phosphate ⇌ acetyl-CoA(4-) + ATP + bicarbonate in the intracellular. Acetyl-CoA:carbon-dioxide ligase (ADP-forming) (EC 6.4.1.2), encoded by BCQ_2426 or BCQ_2427 or BCQ_3970 or BCQ_3971 or BCQ_4404 or BCQ_4405.
- H(+) + oxaloacetate + phosphate ⇌ CO(2) + H2O + phosphoenolpyruvate in the intracellular. phosphate:oxaloacetate carboxy-lyase (adding phosphate;phosphoenolpyruvate-forming) (EC 4.1.1.31), encoded by BCQ_4583.
- H2O + pyruvate + ATP ⇌ 2 H(+) + AMP + phosphoenolpyruvate + phosphate in the intracellular. ATP:pyruvate,water phosphotransferase (EC 2.7.9.2), encoded by BCQ_2926 or BCQ_3137 or BCQ_4402 or MetaCyc_GJ7M_2913_MONOMER.
- H2O + cis-aconitate(3-) ⇌ citrate in the intracellular. citrate hydro-lyase (cis-aconitate-forming) (EC 4.2.1.3, 4.2.1.4), encoded by BCQ_3408 or MetaCyc_GJ7M_3395_MONOMER.
- crotonoyl-CoA(4-) ⇌ vinylacetyl-CoA(4-) in the intracellular. Vinylacetyl-CoA delta3-delta2-isomerase (EC 5.3.3.3), no gene assigned.
- H2O + vinylacetyl-CoA(4-) ⇌ 4-hydroxybutyryl-CoA(4-) in the intracellular. 4-hydroxybutanoyl-CoA hydro-lyase (EC 4.2.1.120), no gene assigned.

Subsystem: Carbon fixation pathways in prokaryotes